# De Novo Triacylglycerol Biosynthesis TG(20:3(8Z,11Z,14Z)/22:5(4Z,7Z,10Z,13Z,16Z)/22:6(4Z,7Z,10Z,13Z,16Z,19Z)) (SMP0068027, PW069037)

Organism: Mus musculus
Category: Metabolic

## Summary
A triglyceride (TG, triacylglycerol, TAG, or triacylglyceride) is an ester derived from glycerol and three fatty acids. Triglycerides are the main constituents of body fat in humans and other animals, as well as vegetable fat. They are also present in the blood to enable the bidirectional transference of adipose fat and blood glucose from the liver, and are a major component of human skin oils (Wikipedia). De novo biosynthesis of triglycerides is also known as the phosphatidic acid pathway, and it is mainly associated with the liver and adipose tissue. All membrane-localized enzymes are coloured dark green in the image. First, dihydroxyacetone phosphate (or glycerone phosphate) from glycolysis is used by the cytosolic enzyme glycerol-3-phosphate dehydrogenase [NAD(+)] to synthesize sn-glycerol 3-phosphate. Second, the mitochondrial outer membrane enzyme glycerol-3-phosphate acyltransferase esterifies an acyl-group to the sn-1 position of sn-glycerol 3-phosphate to form 1-acyl-sn-glycerol 3-phosphate (lysophosphatidic acid or LPA). The next three steps are localized to the endoplasmic reticulum membrane. The enzyme 1-acyl-sn-glycerol-3-phosphate acyltransferase converts LPA into phosphatidic acid (1,2-diacyl-sn-glycerol 3-phosphate) by esterifying an acyl-group to the sn-2 position of the glycerol backbone. Next, magnesium-dependent phosphatidate phosphatase catalyzes the conversion of phosphatidic acid into diacylglycerol. Last, the enzyme diacylglycerol O-acyltransferase synthesizes triacylglycerol from diacylglycerol and a fatty acyl-CoA.

## Proteins
Diacylglycerol O-acyltransferase 1 (Dgat1, Q9Z2A7); Glycerol-3-phosphate acyltransferase 1, mitochondrial (Gpam, Q61586); Phosphatidate phosphatase LPIN1 (Lpin1, Q91ZP3); 1-acyl-sn-glycerol-3-phosphate acyltransferase beta (Agpat2, Q8K3K7); Glycerol-3-phosphate dehydrogenase [NAD(+)], cytoplasmic (Gpd1, P13707)

## Metabolites
Coenzyme A; DG(20:3(8Z,11Z,14Z)/22:5(4Z,7Z,10Z,13Z,16Z)/0:0); Dihomo-gamma-Linolenoyl-CoA; Dihydroxyacetone phosphate; Docosahexaenoyl-CoA; Glycerol 3-phosphate; Hydrogen Ion; LPA(20:3(8Z,11Z,14Z)/0:0); NAD; NADH; Osbondoyl-CoA; PA(20:3(8Z,11Z,14Z)/22:5(4Z,7Z,10Z,13Z,16Z)); Phosphate; TG(20:3(8Z,11Z,14Z)/22:5(4Z,7Z,10Z,13Z,16Z)/22:6(4Z,7Z,10Z,13Z,16Z,19Z)); Water

## Steps
1. NADH + Dihydroxyacetone phosphate + Hydrogen Ion => NAD + Glycerol 3-phosphate; catalyst: Glycerol-3-phosphate dehydrogenase [NAD(+)], cytoplasmic (Gpd1)
2. Dihomo-gamma-Linolenoyl-CoA + Glycerol 3-phosphate => Coenzyme A + LPA(20:3(8Z,11Z,14Z)/0:0); catalyst: Glycerol-3-phosphate acyltransferase 1, mitochondrial (Gpam)
3. Transport: LPA(20:3(8Z,11Z,14Z)/0:0) [Mitochondrial Outer Membrane] => LPA(20:3(8Z,11Z,14Z)/0:0) [Endoplasmic Reticulum Membrane]
4. Osbondoyl-CoA + LPA(20:3(8Z,11Z,14Z)/0:0) => Coenzyme A + PA(20:3(8Z,11Z,14Z)/22:5(4Z,7Z,10Z,13Z,16Z)); catalyst: 1-acyl-sn-glycerol-3-phosphate acyltransferase beta (Agpat2)
5. Water + PA(20:3(8Z,11Z,14Z)/22:5(4Z,7Z,10Z,13Z,16Z)) => Phosphate + DG(20:3(8Z,11Z,14Z)/22:5(4Z,7Z,10Z,13Z,16Z)/0:0); catalyst: Phosphatidate phosphatase LPIN1 (Lpin1)
6. Docosahexaenoyl-CoA + DG(20:3(8Z,11Z,14Z)/22:5(4Z,7Z,10Z,13Z,16Z)/0:0) => Coenzyme A + TG(20:3(8Z,11Z,14Z)/22:5(4Z,7Z,10Z,13Z,16Z)/22:6(4Z,7Z,10Z,13Z,16Z,19Z)); catalyst: Diacylglycerol O-acyltransferase 1 (Dgat1)

## Linked pathways
Glycolysis via Dihydroxyacetone phosphate